Generated by homology with MetaCyc database (JunGeng/Microbiota-D3): Entner-Doudoroff pathway I
Organism: Lactobacillus gasseri ATCC 33323 = JCM 1131
6 reactions and 7 genes.

reaction | equation | compartment | EC | gene rule | PMID
RXN-15513: 2,3-bisphosphoglycerate-dependent phosphoglycerate mutase | 2-phospho-D-glycerate <-> 3-phospho-D-glycerate | system | 5.4.2.11 | LGAS_RS00815 or LGAS_RS01630 | -
PHOSGLYPHOS-RXN: phosphoglycerate kinase;3-phosphoglycerate kinase | ATP + 3-phospho-D-glycerate <-> ADP + 3-phospho-D-glyceroyl-phosphate | system | 2.7.2.3 | LGAS_RS06420 | -
GAPOXNPHOSPHN-RXN: glyceraldehyde-3-phosphate dehydrogenase;NAD-dependent glyceraldehyde-3-phosphate dehydrogenase;NAD+-dependent glyceraldehyde-3-phosphate dehydrogenase;glyceraldehyde 3-phosphate dehydrogenase | D-glyceraldehyde 3-phosphate + NAD+ + phosphate <-> 3-phospho-D-glyceroyl-phosphate + NADH + H+ | system | 1.2.1.12 | gap | -
GLU6PDEHYDROG-RXN: glucose-6-phosphate dehydrogenase;glucose-6-phosphate 1-dehydrogenase;NADP+-dependent glucose-6-phosphate dehydrogenase | D-glucose-6-phosphate + NADP+ -> 6-phospho D-glucono-1,5-lactone + NADPH + H+ | system | 1.1.1.49 | zwf | -
2PGADEHYDRAT-RXN: enolase;phosphoglycerate enolase;phosphopyruvate hydratase | 2-phospho-D-glycerate <-> phosphoenolpyruvate + H2O | system | 4.2.1.11 | eno or eno | -
PEPDEPHOS-RXN: pyruvate kinase | ADP + phosphoenolpyruvate + H+ -> ATP + pyruvate | system | 2.7.1.40 | pyk | -

Genes: LGAS_RS00815, LGAS_RS01630, zwf, gap, eno, LGAS_RS06420, pyk